Methane metabolism in Streptomyces clavuligerus
Subsystem of KBase model GCF_001693675.1, a genome-scale metabolic model of Streptomyces clavuligerus. It holds 3 reactions and 5 genes.
The model file names no subsystems; reactions are grouped by the subsystem or pathway that their identifiers have in BiGG, VMH, KEGG or MetaCyc, so a group may be only a fragment of its pathway.

- ATP + D-fructose-6-phosphate <=> ADP + H+ + D-fructose-1,6-bisphosphate in the cytosol. ATP:D-fructose-6-phosphate 1-phosphotransferase (EC 2.7.1.11), encoded by BB341_RS21450 and BB341_RS07190 and BB341_RS25340.
- H2O + D-fructose-1,6-bisphosphate => Phosphate + D-fructose-6-phosphate in the cytosol. D-Fructose-1,6-bisphosphate 1-phosphohydrolase (EC 3.1.3.11), encoded by BB341_RS08985.
- D-fructose-1,6-bisphosphate <=> Glycerone-phosphate + Glyceraldehyde3-phosphate in the cytosol. D-fructose-1,6-bisphosphate D-glyceraldehyde-3-phosphate-lyase (glycerone-phosphate-forming) (EC 4.1.2.13), encoded by BB341_RS15270.

Genes: BB341_RS21450, BB341_RS07190, BB341_RS25340, BB341_RS08985, BB341_RS15270